Heavner2012 - Metabolic Network of S.cerevisiae (27410/27410-group-assigment-group-4-resveratrol-in-s-cerevisiae): Transport (part 1 of 2)
Organism: Saccharomyces cerevisiae
234 reactions and 226 genes.
The model file names no subsystems; reactions are grouped by the subsystem or pathway that their identifiers have in BiGG, VMH, KEGG or MetaCyc, so a group may be only a fragment of its pathway.

- UDP-D-glucose [cytoplasm] <-> (1->3)-beta-D-glucan [cell envelope] + H+ [cytoplasm] + UDP [cytoplasm]. 1,3-beta-glucan synthase, encoded by GSC2 [YGR032W] or FKS1 [YLR342W].
- UDP-D-glucose [cytoplasm] <-> (1->6)-beta-D-glucan [cell envelope] + H+ [cytoplasm] + UDP [cytoplasm]. 1,6-beta-glucan synthase, encoded by SKN1 [YGR143W] or KRE6 [YPR159W].
- ADP [mitochondrion] + 3 H+ [cytoplasm] + phosphate [mitochondrion] <-> ATP [mitochondrion] + 2 H+ [mitochondrion] + H2O [mitochondrion]. ATP synthase, encoded by (ATP8 [Q0080] and ATP6 [Q0085] and OLI1 [Q0130] and ATP1 [YBL099W] and ATP3 [YBR039W] and ATP16 [YDL004W] and ATP5 [YDR298C] and TIM11 [YDR322C-A] and ATP17 [YDR377W] and ATP2 [YJR121W] and ATP7 [YKL016C] and ATP14 [YLR295C] and ATP18 [YML081C-A] and ATP4 [YPL078C] and ATP15 [YPL271W]) or (ATP8 [Q0080] and ATP6 [Q0085] and OLI1 [Q0130] and ATP1 [YBL099W] and ATP3 [YBR039W] and ATP16 [YDL004W] and ATP5 [YDR298C] and ATP17 [YDR377W] and ATP2 [YJR121W] and ATP7 [YKL016C] and ATP14 [YLR295C] and ATP18 [YML081C-A] and ATP4 [YPL078C] and ATP15 [YPL271W] and ATP20 [YPR020W]).
- ATP [cytoplasm] + H2O [cytoplasm] <-> ADP [cytoplasm] + H+ [extracellular] + phosphate [cytoplasm]. ATPase, cytosolic, encoded by (PMP1 [YCR024C-A] and PMP2 [YEL017C-A] and PMA1 [YGL008C]) or (PMP1 [YCR024C-A] and PMP2 [YEL017C-A] and PMA2 [YPL036W]).
- chitin [cytoplasm] + H2O [cytoplasm] <-> acetate [cytoplasm] + chitosan [cell envelope] + H+ [cytoplasm]. chitin deacetylase, encoded by CDA1 [YLR307W] or CDA2 [YLR308W].
- acetate [extracellular] + H+ [extracellular] <-> acetate [cytoplasm] + H+ [cytoplasm]. acetate transport, encoded by BPH1 [YCR032W].
- acetate [extracellular] <-> acetate [cytoplasm]. acetate transport, encoded by ADY2 [YCR010C].
- (S)-dihydroorotate [cytoplasm] + ubiquinone-6 [mitochondrion] <-> orotate [cytoplasm] + ubiquinol-6 [mitochondrion]. dihydoorotic acid (ubiquinone-6), encoded by URA1 [YKL216W].
- dolichyl phosphate [cytoplasm] + GDP-alpha-D-mannose [cytoplasm] <-> dolichyl D-mannosyl phosphate [endoplasmic reticulum] + GDP [cytoplasm]. dolichyl-phosphate D-mannosyltransferase, encoded by DPM1 [YPR183W].
- formate [cytoplasm] + H+ [cytoplasm] + ubiquinone-6 [mitochondrion] <-> CO2 [cytoplasm] + ubiquinol-6 [mitochondrion]. formate  dehydrogenase, cytosolic/mitochondrial, no gene assigned. PMID 11921099.
- 6-[6-(2-aminoethylphosphoryl)-alpha-mannosyl-(1->6)-2-(2-aminoethylphosphoryl)-alpha-mannosyl-(1->6)-alpha-2-(2-aminoethylphosphoryl)mannosyl-(1->4)-alpha-glucosaminyl]-O-acyl-1-phosphatidyl-1D-myo-inositol [endoplasmic reticulum] + protein with GPI signal [endoplasmic reticulum membrane] <-> glycan G13045 [endoplasmic reticulum]. GPI-anchor assembly, step 10, GPI-modification of newly synthesised protein, encoded by GPI11 [YDR302W] and GPI17 [YDR434W] and GPI16 [YHR188C] and GAA1 [YLR088W] and GAB1 [YLR459W].
- 1,2-diacylglycerol 3-diphosphate [cell envelope] + H2O [cytoplasm] <-> 2 H+ [cell envelope] + phosphate [cytoplasm] + phosphatidate [cell envelope]. lipid phosphate phosphatase, encoded by LPP1 [YDR503C].
- H2O [cytoplasm] + phosphatidylcholine [cell envelope] <-> choline [cell envelope] + phosphatidate [cell envelope]. phospholipase D, encoded by SPO14 [YKR031C].
- H+ [cytoplasm] + NADH [cytoplasm] + ubiquinone-6 [mitochondrion] <-> NAD [cytoplasm] + ubiquinol-6 [mitochondrion]. NADH dehydrogenase, cytosolic/mitochondrial, encoded by NDE2 [YDL085W] or NDE1 [YMR145C].
- 2.5 H+ [mitochondrion] + NADH [mitochondrion] + ubiquinone-6 [mitochondrion] <-> 1.5 H+ [cytoplasm] + NAD [mitochondrion] + ubiquinol-6 [mitochondrion]. NADH:ubiquinone oxidoreductase, encoded by NDI1 [YML120C].
- oxysterol [endoplasmic reticulum] + HES1 [cytoplasm] <-> HES1:oxysterol [cytoplasm]. OSH5 endoplasmic reticulum to cytoplasm, no gene assigned. PMID 17434796.
- palmitoyl-CoA [cytoplasm] + Ras protein with CaaX motif at C terminal, a=aliphatic residue, X=any residue [endoplasmic reticulum] <-> CoA [endoplasmic reticulum] + palmitoylated Ras protein [endoplasmic reticulum]. palmitoylation of Ras(CaaX) proteins, encoded by ERF2 [YLR246W] and SHR5 [YOL110W].
- palmitoyl-CoA [vacuole] + VAC8 [vacuolar membrane] <-> palmitoylated YEL013W [vacuolar membrane]. palmitoylation of YEL013W, encoded by PFA3 [YNL326C].
- H2O [cytoplasm] + phosphatidylglycerol [lipid particle] <-> diglyceride [lipid particle] + glycerol 3-phosphate [lipid particle]. phosphatidyl glycerol phospholipase C, encoded by PGC1 [YPL206C].
- diglyceride [lipid particle] + fatty acid [lipid particle] <-> H2O [cytoplasm] + triglyceride [lipid particle]. triacylglycerol lipase, encoded by TGL4 [YKR089C] or TGL3 [YMR313C] or TGL5 [YOR081C].
- CDP-diacylglycerol [cell envelope] + myo-inositol [cell envelope] <-> 1-phosphatidyl-1D-myo-inositol [cell envelope] + CMP [cytoplasm] + 2 H+ [cell envelope]. phosphatidylinositol synthase, encoded by PIS1 [YPR113W].
- 1-phosphatidyl-1D-myo-inositol 3-phosphate [cell envelope] + H2O [cytoplasm] <-> 1-phosphatidyl-1D-myo-inositol [cell envelope] + 2 H+ [cell envelope] + phosphate [cytoplasm]. polyphosphatidylinositol phosphatase, encoded by INP52 [YNL106C] or INP53 [YOR109W].
- 1-phosphatidyl-1D-myo-inositol 4-phosphate [cell envelope] + H2O [cytoplasm] <-> 1-phosphatidyl-1D-myo-inositol [cell envelope] + 2 H+ [cell envelope] + phosphate [cytoplasm]. polyphosphatidylinositol phosphatase, encoded by INP52 [YNL106C] or INP53 [YOR109W].
- 1-phosphatidyl-1D-myo-inositol [cell envelope] + ATP [cytoplasm] <-> 1-phosphatidyl-1D-myo-inositol 4-phosphate [cell envelope] + ADP [cytoplasm]. phosphatidylinositol 4-kinase, encoded by LSB6 [YJL100W] or STT4 [YLR305C].
- 1-phosphatidyl-1D-myo-inositol 4,5-bisphosphate [cell envelope] + H2O [cytoplasm] <-> 1-phosphatidyl-1D-myo-inositol 4-phosphate [cell envelope] + 2 H+ [cell envelope] + phosphate [cytoplasm]. phosphatidylinositol 4,5-bisphosphate 5-phosphatase, encoded by INP51 [YIL002C] or INP52 [YNL106C] or INP53 [YOR109W].
- ATP [cytoplasm] + phosphatidylinositol [cell envelope] <-> 1-phosphatidyl-1D-myo-inositol 4-phosphate [cell envelope] + ADP [cytoplasm]. type II phosphatidylinositol 4-kinase, encoded by LSB6 [YJL100W].
- 1-phosphatidyl-1D-myo-inositol 4-phosphate [cell envelope] + ATP [cytoplasm] <-> 1-phosphatidyl-1D-myo-inositol 4,5-bisphosphate [cell envelope] + ADP [cytoplasm]. phosphatidylinositol-4-phosphate 5-kinase, encoded by MSS4 [YDR208W].
- 1D-myo-inositol 4,5-bisphosphate:SLM1 [cytoplasm] + AVO1:AVO2:BIT61:LST8:TOR2:TSC11 [cell envelope] <-> 1D-myo-inositol 4,5-bisphosphate:AVO1:AVO2:BIT61:LST8:SLM1:TOR2:TSC11 [cell envelope]. PI4,5P2:YIL105C binding to TORC2 at plasma membrane, no gene assigned. PMID 15689497.
- 1D-myo-inositol 4,5-bisphosphate:SLM2 [cytoplasm] + AVO1:AVO2:BIT61:LST8:TOR2:TSC11 [cell envelope] <-> 1D-myo-inositol 4,5-bisphosphate:AVO1:AVO2:BIT61:LST8:SLM2:TOR2:TSC11 [cell envelope]. PI4,5P2:YNL047C binding to TORC2 at plasma membrane, no gene assigned. PMID 15689497.
- 1-phosphatidyl-1D-myo-inositol 3-phosphate [vacuole] + PIB1 [vacuolar membrane] <-> PIB1:phosphatidylinositol 3-phosphate [vacuole]. Pib1-Ptdins(3)P binding, no gene assigned. PMID 11526110.
- ergosterol [lipid particle] + fatty acid [lipid particle] <-> ergosterol ester [lipid particle] + H2O [cytoplasm]. steryl ester hydrolase, encoded by TGL1 [YKL140W] or YEH1 [YLL012W].
- fatty acid [lipid particle] + fecosterol [lipid particle] <-> fecosterol ester [lipid particle] + H2O [cytoplasm]. steryl ester hydrolase, encoded by TGL1 [YKL140W] or YEH1 [YLL012W].
- fatty acid [lipid particle] + zymosterol [lipid particle] <-> H2O [cytoplasm] + zymosterol ester [lipid particle]. steryl ester hydrolase, encoded by TGL1 [YKL140W] or YEH1 [YLL012W].
- ergosterol ester [cell envelope] + H2O [cytoplasm] <-> ergosterol [cell envelope] + fatty acid [cell envelope]. steryl ester hydrolase, encoded by YEH2 [YLR020C].
- ergosterol [cell envelope] <-> ergosterol [cytoplasm]. ergosterol transport, encoded by PDR11 [YIL013C] or AUS1 [YOR011W].
- ergosterol [extracellular] <-> ergosterol [cytoplasm]. ergosterol transport, encoded by PDR11 [YIL013C] or AUS1 [YOR011W].
- fatty acid [cell envelope] + H+ [cell envelope] + sn-glycero-3-phosphocholine [cell envelope] <-> 1-acylglycerophosphocholine [cell envelope] + H2O [cytoplasm]. phospholipase B, encoded by PLB2 [YMR006C] or PLB3 [YOL011W].
- 2 fatty acid [cell envelope] + H+ [cell envelope] + sn-glycero-3-phosphocholine [cell envelope] <-> 2 H2O [cytoplasm] + phosphatidylcholine [cell envelope]. phospholipase B, encoded by PLB1 [YMR008C].
- phosphatidylcholine [cytoplasm] <-> phosphatidylcholine [cell envelope]. DNF1 flippase, encoded by DNF2 [YDR093W] or DNF1 [YER166W].
- 2 fatty acid [cell envelope] + glycerophosphatidylethanolamine [cell envelope] <-> 2 H2O [cytoplasm] + phosphatidylethanolamine [cell envelope]. phospholipase B, encoded by PLB1 [YMR008C].
- phosphatidylethanolamine [cytoplasm] <-> phosphatidylethanolamine [cell envelope]. DNF1 flippase, encoded by DNF2 [YDR093W] or DNF1 [YER166W].
- fecosterol ester [cell envelope] + H2O [cytoplasm] <-> fatty acid [cell envelope] + fecosterol [cell envelope]. steryl ester hydrolase, encoded by YEH2 [YLR020C].
- H2O [cytoplasm] + zymosterol ester [cell envelope] <-> fatty acid [cell envelope] + zymosterol [cell envelope]. steryl ester hydrolase, encoded by YEH2 [YLR020C].
- zymosterol [extracellular] <-> zymosterol [cell envelope]. zymosterol transport, encoded by PDR11 [YIL013C] or AUS1 [YOR011W].
- fecosterol [cell envelope] <-> fecosterol [cytoplasm]. fecosterol transport, encoded by PDR11 [YIL013C] or AUS1 [YOR011W].
- fecosterol [extracellular] <-> fecosterol [cytoplasm]. fecosterol transport, encoded by PDR11 [YIL013C] or AUS1 [YOR011W].
- fecosterol [cytoplasm] <-> fecosterol [endoplasmic reticulum]. fecosterol transport, no gene assigned. PMID 17434796.
- ATP [vacuole] + H2O [vacuole] + taurocholic acid [cytoplasm] <-> ADP [vacuole] + H+ [vacuole] + phosphate [vacuole] + taurocholic acid [vacuole]. taurcholate via ABC system, encoded by YBT1 [YLL048C].
- (R)-mevalonate [extracellular] <-> (R)-mevalonate [cytoplasm]. (R)-mevalonate transport, no gene assigned. PMID 15215118.
- (R,R)-2,3-butanediol [cytoplasm] <-> (R,R)-2,3-butanediol [extracellular]. (R,R)-butanediol transport, no gene assigned. PMID 10938079.
- 2-methylbutyl acetate [cytoplasm] <-> 2-methylbutyl acetate [extracellular]. 2-methylbutyl transport, no gene assigned. PMID 10653746.
- 3-hexaprenyl-4,5-dihydroxybenzoic acid [cytoplasm] <-> 3-hexaprenyl-4,5-dihydroxybenzoic acid [mitochondrion]. 3-hexaprenyl-4,5-dihydroxybenzoate transport, no gene assigned. PMID 11583838.
- gamma-aminobutyrate [extracellular] + H+ [extracellular] <-> gamma-aminobutyrate [cytoplasm] + H+ [cytoplasm]. 4-aminobutyrate transport, encoded by UGA4 [YDL210W] or PUT4 [YOR348C].
- 5-aminolevulinate [extracellular] + H+ [extracellular] <-> 5-aminolevulinate [cytoplasm] + H+ [cytoplasm]. 5-aminolevulinate transport, encoded by UGA4 [YDL210W].
- 8-amino-7-oxononanoate [extracellular] + H+ [extracellular] <-> 8-amino-7-oxononanoate [cytoplasm] + H+ [cytoplasm]. 8-Amino-7-oxononanoate transport, encoded by BIO5 [YNR056C].
- ethyl acetate [cytoplasm] <-> ethyl acetate [extracellular]. acetic ester transport, no gene assigned. PMID 10653746.
- adenine [extracellular] + H+ [extracellular] <-> adenine [cytoplasm] + H+ [cytoplasm]. adenine transport, encoded by FCY2 [YER056C] or FCY21 [YER060W] or FCY22 [YER060W-A] or TPN1 [YGL186C].
- adenosine [extracellular] + H+ [extracellular] <-> adenosine [cytoplasm] + H+ [cytoplasm]. adenosine transport, encoded by FUN26 [YAL022C].
- ADP [cytoplasm] + ATP [mitochondrion] + H+ [cytoplasm] <-> ADP [mitochondrion] + ATP [cytoplasm] + H+ [mitochondrion]. ADP/ATP transporter, encoded by PET9 [YBL030C] or AAC3 [YBR085W] or AAC1 [YMR056C].
- ADP [peroxisome] + ATP [cytoplasm] + H+ [peroxisome] <-> ADP [cytoplasm] + ATP [peroxisome] + H+ [cytoplasm]. ADP/ATP transporter, encoded by ANT1 [YPR128C].
- allantoate [extracellular] <-> allantoate [cytoplasm]. allantoate uniport, encoded by DAL5 [YJR152W].
- allantoin [extracellular] <-> allantoin [cytoplasm]. allantoin uniport, encoded by DAL4 [YIR028W].
- ammonium [extracellular] <-> ammonium [cytoplasm]. ammonia transport, encoded by ATO3 [YDR384C] or MEP1 [YGR121C] or MEP2 [YNL142W] or MEP3 [YPR138C].
- AMP [peroxisome] + ATP [cytoplasm] + H+ [peroxisome] <-> AMP [cytoplasm] + ATP [peroxisome] + H+ [cytoplasm]. AMP/ATP transporter, encoded by ANT1 [YPR128C].
- biotin [extracellular] + H+ [extracellular] <-> biotin [cytoplasm] + H+ [cytoplasm]. biotin uptake, encoded by VHT1 [YGR065C].
- (R)-carnitine [mitochondrion] + O-acetylcarnitine [cytoplasm] <-> (R)-carnitine [cytoplasm] + O-acetylcarnitine [mitochondrion]. carnithine-acetylcarnithine carrier, encoded by CRC1 [YOR100C].
- (R)-carnitine [extracellular] <-> (R)-carnitine [cytoplasm]. L-carnitine transport, encoded by AGP2 [YBR132C].
- ceramide-2' (C24) [endoplasmic reticulum] <-> ceramide-2' (C24) [Golgi]. ceramide-2' (sphinganine:n-C24:0OH) transport, no gene assigned. PMID 12484746.
- ceramide-2' (C26) [endoplasmic reticulum] <-> ceramide-2' (C26) [Golgi]. ceramide-2' (sphinganine:n-C26:0OH) transport, no gene assigned. PMID 12484746.
- ceramide-3 (C24) [endoplasmic reticulum] <-> ceramide-3 (C24) [Golgi]. ceramide-3 (Phytosphingosine:n-C24:0OH) transport, no gene assigned. PMID 12484746.
- ceramide-3 (C26) [endoplasmic reticulum] <-> ceramide-3 (C26) [Golgi]. ceramide-3 (Phytosphingosine:n-C26:0OH) transport, no gene assigned. PMID 12484746.
- choline [extracellular] + H+ [extracellular] <-> choline [cytoplasm] + H+ [cytoplasm]. choline transport, encoded by HNM1 [YGL077C].
- CoA [cytoplasm] <-> CoA [mitochondrion]. coenzyme A transport, encoded by LEU5 [YHR002W].
- CMP [mitochondrion] + CTP [cytoplasm] + 2 H+ [cytoplasm] <-> CMP [cytoplasm] + CTP [mitochondrion] + 2 H+ [mitochondrion]. CTP/CMP antiport, encoded by RIM2 [YBR192W].
- cytidine [extracellular] + H+ [extracellular] <-> cytidine [cytoplasm] + H+ [cytoplasm]. cytidine transport, encoded by FUN26 [YAL022C].
- cytosine [extracellular] + H+ [extracellular] <-> cytosine [cytoplasm] + H+ [cytoplasm]. cytosine transport, encoded by FCY2 [YER056C] or FCY21 [YER060W] or FCY22 [YER060W-A] or TPN1 [YGL186C].
- D-fructose [extracellular] + H+ [extracellular] <-> D-fructose [cytoplasm] + H+ [cytoplasm]. D-fructose transport, encoded by HXT15 [YDL245C] or HXT7 [YDR342C] or HXT6 [YDR343C] or HXT3 [YDR345C] or HXT13 [YEL069C] or HXT10 [YFL011W] or HXT4 [YHR092C] or HXT1 [YHR094C] or HXT5 [YHR096C] or HXT8 [YJL214W] or HXT9 [YJL219W] or HXT16 [YJR158W] or HXT2 [YMR011W] or HXT17 [YNR072W] or HXT11 [YOL156W].
- D-galactose [extracellular] + H+ [extracellular] <-> D-galactose [cytoplasm] + H+ [cytoplasm]. D-galactose transport, encoded by STL1 [YDR536W] or HXT10 [YFL011W] or HXT9 [YJL219W] or GAL2 [YLR081W] or HXT14 [YNL318C] or HXT11 [YOL156W].
- (R)-lactate [extracellular] + H+ [extracellular] <-> (R)-lactate [cytoplasm] + H+ [cytoplasm]. D-lactate transport, encoded by JEN1 [YKL217W].
- (R)-lactate [cytoplasm] + 2 ferricytochrome c [mitochondrion] <-> 2 ferrocytochrome c [mitochondrion] + pyruvate [cytoplasm]. (R)-lactate:ferricytochrome-c 2-oxidoreductase, encoded by (DLD1 [YDL174C] and CYC7 [YEL039C]) or (DLD1 [YDL174C] and CYC1 [YJR048W]) or (CYC7 [YEL039C] and DLD3 [YEL071W]) or (DLD3 [YEL071W] and CYC1 [YJR048W]).
- (S)-lactate [cytoplasm] + 2 ferricytochrome c [mitochondrion] <-> 2 ferrocytochrome c [mitochondrion] + pyruvate [cytoplasm]. (S)-lactate:ferricytochrome-c 2-oxidoreductase, encoded by (CYC7 [YEL039C] and CYB2 [YML054C]) or (CYC1 [YJR048W] and CYB2 [YML054C]).
- 4 ferrocytochrome c [mitochondrion] + 2 H+ [mitochondrion] + oxygen [mitochondrion] <-> 4 ferricytochrome c [mitochondrion] + 2 H+ [cytoplasm] + 2 H2O [mitochondrion]. ferrocytochrome-c:oxygen oxidoreductase, encoded by (COX1 [Q0045] and COX2 [Q0250] and COX3 [Q0275] and COX9 [YDL067C] and CYC7 [YEL039C] and COX4 [YGL187C] and COX13 [YGL191W] and COX6 [YHR051W] and COX5B [YIL111W] and COX12 [YLR038C] and COX8 [YLR395C] and COX7 [YMR256C]) or (COX1 [Q0045] and COX2 [Q0250] and COX3 [Q0275] and COX9 [YDL067C] and CYC7 [YEL039C] and COX4 [YGL187C] and COX13 [YGL191W] and COX6 [YHR051W] and COX12 [YLR038C] and COX8 [YLR395C] and COX7 [YMR256C] and COX5A [YNL052W]) or (COX1 [Q0045] and COX2 [Q0250] and COX3 [Q0275] and COX9 [YDL067C] and COX4 [YGL187C] and COX13 [YGL191W] and COX6 [YHR051W] and COX5B [YIL111W] and CYC1 [YJR048W] and COX12 [YLR038C] and COX8 [YLR395C] and COX7 [YMR256C]) or (COX1 [Q0045] and COX2 [Q0250] and COX3 [Q0275] and COX9 [YDL067C] and COX4 [YGL187C] and COX13 [YGL191W] and COX6 [YHR051W] and CYC1 [YJR048W] and COX12 [YLR038C] and COX8 [YLR395C] and COX7 [YMR256C] and COX5A [YNL052W]).
- 2 ferricytochrome c [mitochondrion] + 1.5 H+ [mitochondrion] + ubiquinol-6 [mitochondrion] <-> 2 ferrocytochrome c [mitochondrion] + 1.5 H+ [cytoplasm] + ubiquinone-6 [mitochondrion]. ferrocytochrome-c:oxygen oxidoreductase, encoded by (COB [Q0105] and COR1 [YBL045C] and QCR7 [YDR529C] and RIP1 [YEL024W] and CYC7 [YEL039C] and QCR6 [YFR033C] and QCR9 [YGR183C] and QCR10 [YHR001W-A] and QCR8 [YJL166W] and CYT1 [YOR065W] and QCR2 [YPR191W]) or (COB [Q0105] and COR1 [YBL045C] and QCR7 [YDR529C] and RIP1 [YEL024W] and QCR6 [YFR033C] and QCR9 [YGR183C] and QCR10 [YHR001W-A] and QCR8 [YJL166W] and CYC1 [YJR048W] and CYT1 [YOR065W] and QCR2 [YPR191W]).
- (R)-lactate [cytoplasm] + pyruvate [mitochondrion] <-> (R)-lactate [mitochondrion] + pyruvate [cytoplasm]. D-lactate/pyruvate antiport, no gene assigned. PMID 14871487.
- (R)-lactate [cytoplasm] + H+ [cytoplasm] <-> (R)-lactate [mitochondrion] + H+ [mitochondrion]. D-lactate transport, no gene assigned. PMID 14871487.
- H+ [extracellular] + pyruvate [extracellular] <-> H+ [cytoplasm] + pyruvate [cytoplasm]. pyruvate transport, encoded by JEN1 [YKL217W].
- D-mannose [extracellular] + H+ [extracellular] <-> D-mannose [cytoplasm] + H+ [cytoplasm]. D-mannose transport, encoded by HXT15 [YDL245C] or HXT7 [YDR342C] or HXT6 [YDR343C] or HXT3 [YDR345C] or HXT13 [YEL069C] or HXT10 [YFL011W] or HXT4 [YHR092C] or HXT1 [YHR094C] or HXT5 [YHR096C] or HXT8 [YJL214W] or HXT9 [YJL219W] or HXT16 [YJR158W] or HXT2 [YMR011W] or HXT17 [YNR072W] or HXT11 [YOL156W].
- phosphatidylcholine [Golgi] <-> phosphatidylcholine [cytoplasm]. DNF3 flippase, encoded by DNF3 [YMR162C].
- phosphatidylethanolamine [cytoplasm] <-> phosphatidylethanolamine [Golgi]. DNF3 flippase, encoded by DNF3 [YMR162C].
- phosphatidyl-L-serine [Golgi] <-> phosphatidyl-L-serine [cytoplasm]. DNF3 flippase, encoded by DNF3 [YMR162C].
- phosphatidyl-L-serine [cytoplasm] <-> phosphatidyl-L-serine [cell envelope]. DNF1 flippase, encoded by DNF2 [YDR093W] or DNF1 [YER166W].
- episterol [extracellular] <-> episterol [cytoplasm]. episterol transport, encoded by PDR11 [YIL013C] or AUS1 [YOR011W].
- ethanolamine [extracellular] <-> ethanolamine [cytoplasm]. ethanolamine transport, no gene assigned. PMID 15201274.
- FAD [cytoplasm] + FMN [mitochondrion] <-> FAD [mitochondrion] + FMN [cytoplasm]. fad/FMN antiport, encoded by FLX1 [YIL134W].
- FMN [mitochondrion] + H+ [cytoplasm] + UMP [mitochondrion] + UTP [cytoplasm] <-> FMN [cytoplasm] + H+ [mitochondrion] + UMP [cytoplasm] + UTP [mitochondrion]. UTP transport, encoded by RIM2 [YBR192W].
- 2 H+ [cytoplasm] + UMP [mitochondrion] + UTP [cytoplasm] <-> 2 H+ [mitochondrion] + UMP [cytoplasm] + UTP [mitochondrion]. UTP/UMP antiport, encoded by RIM2 [YBR192W].
- FADH2 [cytoplasm] <-> FADH2 [mitochondrion]. fadH2 transport, encoded by FLX1 [YIL134W].
- lignoceric acid [cytoplasm] <-> lignoceric acid [peroxisome]. fatty acid transport, encoded by FAT1 [YBR041W].
- cerotate [cytoplasm] <-> cerotate [peroxisome]. fatty acid transport, encoded by FAT1 [YBR041W].
- ATP [peroxisome] + H2O [peroxisome] + myristoyl-CoA [cytoplasm] <-> ADP [peroxisome] + H+ [peroxisome] + myristoyl-CoA [peroxisome] + phosphate [peroxisome]. fatty acid transport via ABC system, encoded by PXA2 [YKL188C] and PXA1 [YPL147W].
- ATP [peroxisome] + H2O [peroxisome] + tetradecenoyl-CoA [cytoplasm] <-> ADP [peroxisome] + H+ [peroxisome] + phosphate [peroxisome] + tetradecenoyl-CoA [peroxisome]. fatty acid transport via ABC system, encoded by PXA2 [YKL188C] and PXA1 [YPL147W].
- ATP [peroxisome] + H2O [peroxisome] + palmitoyl-CoA [cytoplasm] <-> ADP [peroxisome] + H+ [peroxisome] + palmitoyl-CoA [peroxisome] + phosphate [peroxisome]. fatty acyl-CoA transport via ABC system, encoded by PXA2 [YKL188C] and PXA1 [YPL147W].
- ATP [peroxisome] + H2O [peroxisome] + hexadec-2-enoyl-CoA [cytoplasm] <-> ADP [peroxisome] + H+ [peroxisome] + hexadec-2-enoyl-CoA [peroxisome] + phosphate [peroxisome]. fatty acyl-CoA transport via ABC system, encoded by PXA2 [YKL188C] and PXA1 [YPL147W].
- ATP [peroxisome] + H2O [peroxisome] + oleoyl-CoA [cytoplasm] <-> ADP [peroxisome] + H+ [peroxisome] + oleoyl-CoA [peroxisome] + phosphate [peroxisome]. fatty acyl-CoA transport via ABC system, encoded by PXA2 [YKL188C] and PXA1 [YPL147W].